Lysine biosynthesis in an organism or community that the file does not name
Subsystem of SRR9274694.asm1 (Gibbons-Lab/2021_microbiome_course_data), a genome-scale metabolic model of an organism or community that the file does not name. It holds 6 reactions and 5 genes.
The model file names no subsystems; reactions are grouped by the subsystem or pathway that their identifiers have in BiGG, VMH, KEGG or MetaCyc, so a group may be only a fragment of its pathway.

1. Dihydrodipicolinate reductase (NADH) reversible, EC 1.3.1.26
   2,3-Dihydrodipicolinate + H+ + NADH -> NAD+ + 2,3,4,5-Tetrahydrodipicolinate  (cytosol)
   Genes: k141_2452_178

2. L-2,3,4,5-tetrahydrodipicolinate N2-acetyltransferase, EC 2.3.1.-, 2.3.1.89
   Acetyl-CoA + H2O + 2,3,4,5-Tetrahydrodipicolinate <-> CoA + N-Acetyl-L-2-amino-6-oxopimelate  (cytosol)
   Genes: k141_2782_56

3. E N-acetyl-L,L-diaminopimelate aminotransferase, EC 2.6.1.-
   L-Glutamate + N-Acetyl-L-2-amino-6-oxopimelate <-> 2-Oxoglutarate + N6-Acetyl-LL-2,6-diaminoheptanedioate  (cytosol)
   Genes: k141_2793_24

4. AACT
   Acetyl-CoA + 2-Oxoglutarate + H2O + 2 H+ <-> CoA + 2 Hydroxybutane 1 2 4 tricarboxylate C7H7O7  (cytosol)
   Genes: k141_2550_2

5. N-acetyl-L,L-diaminopimelate deacetylase, EC 3.5.1.47
   H2O + N6-Acetyl-LL-2,6-diaminoheptanedioate <-> LL-2,6-Diaminoheptanedioate + Acetate  (cytosol)
   Genes: k141_2526_2

6. HICITD
   Homoisocitrate C7H7O7 + NAD+ <-> 2 Oxoadipate + CO2 + 3 H+ + NADH  (cytosol)
   Genes: k141_2550_2